One subsystem of AGORA2 Salmonella enterica subsp enterica serovar Newport str CVM 19443, a genome-scale metabolic model of Salmonella enterica subsp enterica serovar Newport str CVM 19443, version 2.01: 24 reactions and 27 genes.

1. Amylomaltase (maltotriose), EC 2.4.1.25
   Maltose + maltotriose => D-glucose + Maltotetraose  (cytosol)
   Genes: SEEN443_RS39400

2. beta-glucosidase (methyl-alpha-D-glucoside), EC 3.2.1.21
   Water + alpha-Methyl-D-glucoside <=> D-glucose + methanol  (cytosol)
   Genes: SEEN443_RS26350 or WP_000871555.1

3. beta-glucosidase, EC 3.2.1.21
   Water + beta-Methylglucoside <=> D-glucose + methanol  (cytosol)
   Genes: SEEN443_RS26350 or WP_000871555.1

4. Sucrose:sucrose 1F-beta-D-fructosyltransferase
   2 Sucrose <=> 1F-beta-D-Fructosylsucrose + D-glucose  (cytosol)
   Genes: SEEN443_RS40430 or WP_000191406.1

5. Amylomaltase (maltotetraose), EC 2.4.1.25
   Maltose + Maltotetraose => D-glucose + maltopentaose  (cytosol)
   Genes: SEEN443_RS39400

6. Amylomaltase (maltopentaose), EC 2.4.1.25
   Maltose + maltopentaose => D-glucose + Maltohexaose  (cytosol)
   Genes: SEEN443_RS39400

7. Amylomaltase (maltohexaose), EC 2.4.1.25
   Maltose + Maltohexaose => D-glucose + maltoheptaose  (cytosol)
   Genes: SEEN443_RS39400

8. Maltodextrin phosphorylase (maltoheptaose), EC 2.4.1.1
   maltoheptaose + hydrogenphosphate <=> D-Glucose 1-phosphate + Maltohexaose  (cytosol)
   Genes: SEEN443_RS39405 or WP_000082267.1

9. 3 phospho D glyceroyl phosphate alpha D glucose 1 phosphate 6 phosphotransferase
   3-Phospho-D-glyceroyl phosphate + D-Glucose 1-phosphate <=> 3-Phospho-D-glycerate + Alpha-D-Glucose 1,6-bisphosphate  (cytosol)
   Genes: SEEN443_RS37825

10. Glucose-1-phosphate cytidylyltransferase (EC 2.7.7.33)
   CTP + D-Glucose 1-phosphate + proton <=> CDPglucose + Diphosphate  (cytosol)
   Genes: WP_000648783.1 or SEEN443_RS33490

11. Maltodextrin phosphorylase (maltopentaose), EC 2.4.1.1
   maltopentaose + hydrogenphosphate <=> D-Glucose 1-phosphate + Maltotetraose  (cytosol)
   Genes: WP_000082267.1 or SEEN443_RS39405

12. Maltodextrin phosphorylase (maltohexaose), EC 2.4.1.1
   Maltohexaose + hydrogenphosphate <=> D-Glucose 1-phosphate + maltopentaose  (cytosol)
   Genes: SEEN443_RS39405 or WP_000082267.1

13. 1,4-beta-D-Glucan glucohydrolase, EC 3.2.1.21
   cellobiose + Water => 2 D-glucose  (cytosol)
   Genes: SEEN443_RS26350 or WP_000871555.1

14. beta-glucoside kinase, cellobiose kinase
   ATP + cellobiose => 6-Phospho-beta-D-glucosyl-(1,4)-D-glucose + ADP + proton  (cytosol)
   Genes: SEEN443_RS36930 or WP_001257336.1

15. glycogen synthase (ADPGlc), EC 2.4.1.21
   ADP alpha-D-glucoside(2-) => ADP + Glycogen + proton  (cytosol)
   Genes: SEEN443_RS39475

16. glycogen phosphorylase
   Glycogen + hydrogenphosphate => D-Glucose 1-phosphate  (cytosol)
   Genes: (WP_000082267.1 or SEEN443_RS39405) or (WP_000993424.1 or SEEN443_RS39470)

17. Alpha-Glucosidase, EC 3.2.1.20
   Water + Maltose => 2 D-glucose  (cytosol)
   Genes: WP_000107283.1 or SEEN443_RS31820

18. maltose-6-phosphate hydrolase, EC 3.2.1.122
   Water + Maltose 6-phosphate => D-Glucose 6-phosphate + D-glucose  (cytosol)

19. alpha,alpha-trehalose-phosphate synthase (UDP-forming), EC 2.4.1.15
   D-Glucose 6-phosphate + UDPglucose => proton + alpha,alpha-Trehalose 6-phosphate + UDP  (cytosol)
   Genes: SEEN443_RS34320

20. trehalose-6-phosphate hydrolase, EC 3.2.1.93
   Water + alpha,alpha-Trehalose 6-phosphate => D-Glucose 6-phosphate + D-glucose  (cytosol)
   Genes: SEEN443_RS28670

21. trehalose-phosphatase, EC 3.1.3.12
   Water + alpha,alpha-Trehalose 6-phosphate => hydrogenphosphate + Trehalose  (cytosol)
   Genes: SEEN443_RS34315

22. Alpha, Alpha-Trehalase, EC 3.2.1.28
   Water + Trehalose => 2 D-glucose  (cytosol)
   Genes: (SEEN443_RS34970 or WP_000934257.1 or WP_000612815.1) or SEEN443_RS39800

23. maltose O-acetyltransferase, EC 2.3.1.79
   Acetyl-CoA + Maltose <=> Acetyl-maltose + Coenzyme A  (cytosol)
   Genes: WP_001278792.1 or SEEN443_RS31475

24. UDPglucose Pyrophosphohydrolase, EC 3.6.1.45, 3.6.1.8, 3.6.1.9
   Water + UDPglucose => D-Glucose 1-phosphate + 2 proton + UMP  (cytosol)
   Genes: SEEN443_RS31365

Genes: SEEN443_RS39400, SEEN443_RS26350, WP_000871555.1, SEEN443_RS36930, WP_001257336.1, SEEN443_RS37825, WP_000648783.1, SEEN443_RS33490, WP_000082267.1, SEEN443_RS39405, WP_000993424.1, SEEN443_RS39470, SEEN443_RS39475, WP_000107283.1, SEEN443_RS31820, WP_001278792.1, SEEN443_RS31475, SEEN443_RS40430, WP_000191406.1, SEEN443_RS28670, SEEN443_RS34315, SEEN443_RS34320, SEEN443_RS34970, WP_000934257.1, WP_000612815.1, SEEN443_RS39800, SEEN443_RS31365

Subsystem: Starch and sucrose metabolism